One subsystem of Published model iRC1080, a genome-scale metabolic model of an organism that the file does not name: 12 reactions and 11 genes.
The model file names no subsystems; reactions are grouped by the subsystem or pathway that their identifiers have in BiGG, VMH, KEGG or MetaCyc, so a group may be only a fragment of its pathway.

reaction | equation | compartment | EC | gene rule | PMID
cystathionine beta-lyase, cystine | L-Cystine + H2O → Ammonium + Pyruvate + Thiocysteine | chloroplast | 4.4.1.1, 4.4.1.8, 4.4.1. | CRv4_Au5.s16.g6444.t1 [CRv4_Au5_DOT_s16_DOT_g6444_DOT_t1] | -
cystathionine beta-lyase | Hydrogen sulfide + H+ + Ammonium + Pyruvate → L-Cysteine + H2O | chloroplast | 4.4.1.1, 4.4.1.28, 4.4.1.8 | CRv4_Au5.s16.g6444.t1 [CRv4_Au5_DOT_s16_DOT_g6444_DOT_t1] | -
cysteine dioxygenase | L-Cysteine + O2 → 3-Sulfino-L-alanine + H+ | chloroplast | 1.13.11.20 | CRv4_Au5.s3.g10432.t1 [CRv4_Au5_DOT_s3_DOT_g10432_DOT_t1] or CRv4_Au5.s3.g10641.t1 [CRv4_Au5_DOT_s3_DOT_g10641_DOT_t1] | -
aspartate aminotransferase, glutamate forming | 3-Sulfino-L-alanine + 2-Oxoglutarate → 3-Sulfinopyruvate + L-Glutamate | chloroplast | 2.6.1.1 | CRv4_Au5.s2.g8757.t1 [CRv4_Au5_DOT_s2_DOT_g8757_DOT_t1] or CRv4_Au5.s2.g9246.t1 [CRv4_Au5_DOT_s2_DOT_g9246_DOT_t1] | -
aspartate aminotransferase, cysteate forming | L-Cysteate + 2-Oxoglutarate ⇌ 3-Sulfopyruvate + L-Glutamate | chloroplast | 2.6.1.1 | CRv4_Au5.s2.g8757.t1 [CRv4_Au5_DOT_s2_DOT_g8757_DOT_t1] or CRv4_Au5.s2.g9246.t1 [CRv4_Au5_DOT_s2_DOT_g9246_DOT_t1] | -
aspartate aminotransferase, cysteine forming, mitochondria | L-Glutamate + Mercaptopyruvate → 2-Oxoglutarate + L-Cysteine | chloroplast | 2.6.1.1, 2.6.1.3 | CRv4_Au5.s2.g8757.t1 [CRv4_Au5_DOT_s2_DOT_g8757_DOT_t1] or CRv4_Au5.s2.g9246.t1 [CRv4_Au5_DOT_s2_DOT_g9246_DOT_t1] or CRv4_Au5.s6.g12556.t1 [CRv4_Au5_DOT_s6_DOT_g12556_DOT_t1] | -
cysteine synthase | O-Acetyl-L-serine + Hydrogen sulfide → Acetate + L-Cysteine | chloroplast | 2.5.1.47, 2.5.1.65 | CRv4_Au5.s16.g6345.t1 [CRv4_Au5_DOT_s16_DOT_g6345_DOT_t1] or CRv4_Au5.s16.g6764.t2 [CRv4_Au5_DOT_s16_DOT_g6764_DOT_t2] or CRv4_Au5.s3.g10608.t1 [CRv4_Au5_DOT_s3_DOT_g10608_DOT_t1] or CRv4_Au5.s8.g14815.t1 [CRv4_Au5_DOT_s8_DOT_g14815_DOT_t1] | -
Adenosine 3',5'-bisphosphate 3'-phosphohydrolase | H2O + Adenosine 3',5'-bisphosphate → AMP + Phosphate | cytosol | 3.1.3.7, 3.1.3.97 | CRv4_Au5.s8.g14985.t1 [CRv4_Au5_DOT_s8_DOT_g14985_DOT_t1] | -
3-sulfinopyruvate hydrolase (spontaneous), mitochondria | 3-Sulfinopyruvate + H2O → HSO3- + Pyruvate | mitochondria | 3.13.1 | - | -
L-Cysteine:2-oxoglutarate aminotransferase | 2-Oxoglutarate + L-Cysteine ⇌ L-Glutamate + Mercaptopyruvate | mitochondria | 2.6.1.1, 2.6.1.3 | CRv4_Au5.s2.g8757.t1 [CRv4_Au5_DOT_s2_DOT_g8757_DOT_t1] or CRv4_Au5.s2.g9246.t1 [CRv4_Au5_DOT_s2_DOT_g9246_DOT_t1] or CRv4_Au5.s6.g12556.t1 [CRv4_Au5_DOT_s6_DOT_g12556_DOT_t1] | -
aspartate aminotransferase, cysteine forming | L-Glutamate + Mercaptopyruvate → 2-Oxoglutarate + L-Cysteine | mitochondria | 2.6.1.1, 2.6.1.3 | CRv4_Au5.s2.g8757.t1 [CRv4_Au5_DOT_s2_DOT_g8757_DOT_t1] or CRv4_Au5.s2.g9246.t1 [CRv4_Au5_DOT_s2_DOT_g9246_DOT_t1] | -
aspartate aminotransferase, glutamate forming, mitochondria | 3-Sulfino-L-alanine + 2-Oxoglutarate → 3-Sulfinopyruvate + L-Glutamate | mitochondria | 2.6.1.1 | CRv4_Au5.s2.g8757.t1 [CRv4_Au5_DOT_s2_DOT_g8757_DOT_t1] or CRv4_Au5.s2.g9246.t1 [CRv4_Au5_DOT_s2_DOT_g9246_DOT_t1] or CRv4_Au5.s6.g12556.t1 [CRv4_Au5_DOT_s6_DOT_g12556_DOT_t1] | -

Subsystem: Cysteine Metabolism